One subsystem of Path2Models BMID000000141023, a genome-scale metabolic model of Vibrio vulnificus (strain MO6-24/O): 78 reactions and 96 genes.
The model assigns no subsystems; reactions are grouped by the KEGG pathway of their KEGG reaction, so a group may be only a fragment of its pathway. Arrows are two-way because the pipeline did not curate directions.

reaction | equation | compartment | EC | gene rule | PMID
ATP:UMP phosphotransferase | UDP + ADP <=> ATP + UMP(2-) | intracellular | 2.7.4.14, 2.7.4.22, 2.7.4.25, 2.7.4.4 | VVMO6_00748 or VVMO6_01921 or MetaCyc_GJJH_820_MONOMER or MetaCyc_GJJH_1997_MONOMER | -
UMP:diphosphate phospho-alpha-D-ribosyltransferase | uracil + 5-phosphoribosyl diphosphate <=> diphosphate(3-) + UMP(2-) | intracellular | 2.4.2.9 | VVMO6_00785 or MetaCyc_GJJH_857_MONOMER | -
Orotidine-5'-phosphate:diphosphate phospho-alpha-D-ribosyl-transferase | orotate + 5-phosphoribosyl diphosphate <=> diphosphate(3-) + orotidine 5'-phosphate(3-) | intracellular | 2.4.2.10 | VVMO6_02826 or MetaCyc_GJJH_2939_MONOMER | -
orotidine-5'-phosphate carboxy-lyase (UMP-forming) | H(+) + orotidine 5'-phosphate(3-) <=> CO(2) + UMP(2-) | intracellular | 4.1.1.23 | VVMO6_01916 or MetaCyc_GJJH_1992_MONOMER | -
ATP:uridine 5'-phosphotransferase | H(+) + ADP + UMP(2-) <=> uridine + ATP | intracellular | 2.7.1.48 | VVMO6_01956 or MetaCyc_GJJH_2032_MONOMER | -
UTP:uridine 5'-phosphotransferase | 2 H(+) + UDP + UMP(2-) <=> UTP (3-) + uridine | intracellular | 2.7.1.48 | VVMO6_01956 | -
GTP:uridine 5'-phosphotransferase | H(+) + uridine + GTP <=> H(+) + GDP(2-) + UMP(2-) | intracellular | 2.7.1.48 | VVMO6_01956 or MetaCyc_GJJH_2032_MONOMER | -
GTP:cytidine 5'-phosphotransferase | H(+) + cytidine + GTP <=> H(+) + GDP(2-) + CMP | intracellular | 2.7.1.-, 2.7.1.48 | VVMO6_01956 | -
ITP:uridine 5'-phosphotransferase | 2 H(+) + UMP(2-) + IDP <=> uridine + ITP(3-) | intracellular | 2.7.1.48 | VVMO6_01956 | -
ITP:cytidine 5'-phosphotransferase | 2 H(+) + CMP + IDP <=> cytidine + ITP(3-) | intracellular | 2.7.1.48 | VVMO6_01956 | -
ATP:cytidine 5'-phosphotransferase | H(+) + CMP + ADP <=> ATP + cytidine | intracellular | 2.7.1.-, 2.7.1.48, 2.7.1.76 | VVMO6_01956 | -
UTP:cytidine 5'-phosphotransferase | 2 H(+) + UDP + CMP <=> UTP (3-) + cytidine | intracellular | 2.7.1.48 | VVMO6_01956 | -
dATP:cytidine 5'-phosphotransferase | H(+) + CMP + dADP <=> dATP + cytidine | intracellular | 2.7.1.48 | VVMO6_01956 | -
dGTP:cytidine 5'-phosphotransferase | 2 H(+) + CMP + dGDP <=> cytidine + dGTP(3-) | intracellular | 2.7.1.48 | VVMO6_01956 | -
dTTP:cytidine 5'-phosphotransferase | 2 H(+) + dTDP + CMP <=> cytidine + dTTP(3-) | intracellular | 2.7.1.48 | VVMO6_01956 | -
dCTP:cytidine 5'-phosphotransferase | 2 H(+) + CMP + dCDP <=> cytidine + dCTP(3-) | intracellular | 2.7.1.48 | VVMO6_01956 | -
dUTP:cytidine 5'-phosphotransferase | 2 H(+) + CMP + dUDP <=> cytidine + dUTP(3-) | intracellular | 2.7.1.48 | VVMO6_01956 | -
Cytidine-5'-monophosphate phosphohydrolase | H2O + CMP <=> cytidine + phosphate | intracellular | 3.1.3.1, 3.1.3.2, 3.1.3.5 | VVMO6_00494 or VVMO6_02114 or VVMO6_02288 or VVMO6_03733 | -
Cytidine aminohydrolase | H(+) + H2O + cytidine <=> NH4(+) + uridine | intracellular | 3.5.4.5 | VVMO6_01259 or MetaCyc_GJJH_1333_MONOMER | -
UTP:ammonia ligase (ADP-forming) | 2 H(+) + CTP(3-) + ADP + phosphate <=> UTP (3-) + NH4(+) + ATP | intracellular | 6.3.4.2 | VVMO6_00487 | -
Cytosine aminohydrolase | H(+) + H2O + cytosine <=> NH4(+) + uracil | intracellular | 3.5.4.1 | VVMO6_04159 or MetaCyc_GJJH_282_MONOMER or MetaCyc_GJJH_4295_MONOMER | -
dCMP aminohydrolase | H(+) + H2O + dCMP(2-) <=> NH4(+) + dUMP | intracellular | 3.5.4.12, 3.5.4.14 | VVMO6_03995 or MetaCyc_GJJH_4131_MONOMER | -
5,10-methylenetetrahydrofolate,NADPH:dUMP C-methyltransferase | H(+) + (6R)-5,10-methylenetetrahydrofolate + dUMP + NADPH <=> dTMP + NADP(+) + (6S)-5,6,7,8-tetrahydrofolate | intracellular | 2.1.1.148 | VVMO6_03564 or MetaCyc_GJJH_3696_MONOMER | -
5,10-Methylenetetrahydrofolate:dUMP C-methyltransferase | (6R)-5,10-methylenetetrahydrofolate + dUMP <=> dTMP + dihydrofolate(2-) | intracellular | 2.1.1.45 | VVMO6_02511 or MetaCyc_GJJH_2623_MONOMER | -
ATP:dTMP phosphotransferase | dTDP + ADP <=> dTMP + ATP | intracellular | 2.7.4.12, 2.7.4.9 | VVMO6_01937 or MetaCyc_GJJH_376_MONOMER or MetaCyc_GJJH_2013_MONOMER | -
Thymidylate 5'-phosphohydrolase | H2O + dTMP <=> thymidine + phosphate | intracellular | 3.1.3.35, 3.1.3.5 | VVMO6_00494 or VVMO6_02114 or VVMO6_02288 or VVMO6_03733 | -
ATP:thymidine 5'-phosphotransferase | H(+) + dTMP + ADP <=> ATP + thymidine | intracellular | 2.7.1.21 | VVMO6_01851 or MetaCyc_GJJH_1927_MONOMER | -
thymidine:phosphate deoxy-alpha-D-ribosyltransferase | thymidine + phosphate <=> thymine + 2-deoxy-alpha-D-ribose 1-phosphate(2-) | intracellular | 2.4.2.2, 2.4.2.4 | VVMO6_00623 or MetaCyc_GJJH_695_MONOMER | -
deoxyuridine:orthophosphate 2-deoxy-D-ribosyltransferase | 2'-deoxyuridine + phosphate <=> uracil + 2-deoxy-alpha-D-ribose 1-phosphate(2-) | intracellular | 2.4.2.1, 2.4.2.2, 2.4.2.23, 2.4.2.4 | VVMO6_00625 or VVMO6_03310 or VVMO6_00623 or MetaCyc_GJJH_695_MONOMER | -
Uridine:phosphate alpha-D-ribosyltransferase | uridine + phosphate <=> uracil + alpha-D-ribose 1-phosphate(2-) | intracellular | 2.4.2.2, 2.4.2.3 | VVMO6_00938 or VVMO6_03172 or MetaCyc_GJJH_1011_MONOMER | -
uracil hydro-lyase (adding D-ribose 5-phosphate;pseudouridine-5'-phosphate-forming) | H2O + pseudouridine 5'-phosphate(2-) <=> uracil + D-ribose 5-phosphate | intracellular | 3.2.-.-, 4.2.1.70 | MetaCyc_GJJH_432_MONOMER or MetaCyc_GJJH_669_MONOMER or MetaCyc_GJJH_814_MONOMER or MetaCyc_GJJH_946_MONOMER or MetaCyc_GJJH_1060_MONOMER or MetaCyc_GJJH_1868_MONOMER or MetaCyc_GJJH_2025_MONOMER or MetaCyc_GJJH_2071_MONOMER or MetaCyc_GJJH_2374_MONOMER or MetaCyc_GJJH_2591_MONOMER | -
5-Methylcytosine aminohydrolase | H(+) + H2O + 5-methylcytosine <=> NH4(+) + thymine | intracellular | 3.5.4.1 | VVMO6_04159 | -
Deoxycytidine aminohydrolase | H(+) + H2O + 2'-deoxycytidine <=> NH4(+) + 2'-deoxyuridine | intracellular | 3.5.4.14, 3.5.4.5 | VVMO6_01259 or MetaCyc_GJJH_1333_MONOMER | -
ATP:deoxyuridine 5'-phosphotransferase | H(+) + dUMP + ADP <=> ATP + 2'-deoxyuridine | intracellular | 2.7.1.21, 2.7.1.76 | VVMO6_01851 or MetaCyc_GJJH_1927_MONOMER | -
dCTP aminohydrolase | H(+) + H2O + dCTP(3-) <=> NH4(+) + dUTP(3-) | intracellular | 3.5.4.13, 3.5.4.14 | - | -
dUTP:uridine 5'-phosphotransferase | 2 H(+) + dUDP + UMP(2-) <=> uridine + dUTP(3-) | intracellular | 2.7.1.48 | VVMO6_01956 | -
2'-Deoxyuridine 5'-triphosphate:oxydized-thioredoxin 2'-oxidoreductase | thioredoxin disulfide + H2O + dUTP(3-) <=> UTP (3-) + thioredoxin | intracellular | 1.17.4.2 | VVMO6_03816 | -
2'-Deoxyuridine 5'-diphosphate:oxidized-thioredoxin 2'-oxidoreductase | thioredoxin + UDP <=> thioredoxin disulfide + H2O + dUDP | intracellular | 1.17.4.1 | VVMO6_01974 or VVMO6_01975 or MetaCyc_GJJH_2050_MONOMER or MetaCyc_GJJH_2051_MONOMER | -
ATP:dUDP phosphotransferase | H(+) + ATP + dUDP <=> dUTP(3-) + ADP | intracellular | 2.7.4.6 | VVMO6_02431 | -
dUTP nucleotidohydrolase | H2O + dUTP(3-) <=> H(+) + diphosphate(3-) + dUMP | intracellular | 3.6.1.19, 3.6.1.23 | VVMO6_00428 | -
ATP:dUMP phosphotransferase | dUDP + ADP <=> dUMP + ATP | intracellular | 2.7.4.14, 2.7.4.22, 2.7.4.25, 2.7.4.4, 2.7.4.9, 2.7.4.- | VVMO6_01937 | -
UTP:RNA uridylyltransferase | diphosphate(3-) + A 3'-phosphopolynucleotide <=> UTP (3-) + A 3'-phosphopolynucleotide | intracellular | 2.7.7.48, 2.7.7.52, 2.7.7.6 | VVMO6_00164 or VVMO6_00165 or VVMO6_02730 or VVMO6_02845 | -
polyribonucleotide:phosphate uridylyltransferase | UDP + A 3'-phosphopolynucleotide <=> A 3'-phosphopolynucleotide + phosphate | intracellular | 2.7.7.8 | VVMO6_00605 | -
CTP:RNA cytidylyltransferase (DNA-directed) | A 3'-phosphopolynucleotide + CTP(3-) <=> diphosphate(3-) + A 3'-phosphopolynucleotide | intracellular | 2.7.7.48, 2.7.7.6 | VVMO6_00164 or VVMO6_00165 or VVMO6_02730 or VVMO6_02845 | -
polyribonucleotide:phosphate cytidylyltransferase | CDP + A 3'-phosphopolynucleotide <=> A 3'-phosphopolynucleotide + phosphate | intracellular | 2.7.7.8 | VVMO6_00605 | -
Deoxycytidine triphosphate:DNA deoxynucleotidyltransferase (DNA-directed) | diphosphate(3-) + DNA <=> dCTP(3-) + DNA | intracellular | 2.7.7.7 | VVMO6_00188 or VVMO6_00404 or VVMO6_00614 or VVMO6_00761 or VVMO6_00772 or VVMO6_00886 or VVMO6_01118 or VVMO6_01585 or VVMO6_01936 or VVMO6_02309 or VVMO6_02895 or VVMO6_02969 or VVMO6_04309 or VVMO6_04396 | -
dCTP:uridine 5'-phosphotransferase | 2 H(+) + dCDP + UMP(2-) <=> uridine + dCTP(3-) | intracellular | 2.7.1.48 | VVMO6_01956 | -
2'-Deoxyuridine 5'-triphosphate:oxydized-thioredoxin 2'-oxidoreductase | thioredoxin + CTP(3-) <=> thioredoxin disulfide + H2O + dCTP(3-) | intracellular | 1.17.4.2 | VVMO6_03816 | -
ATP:dCDP phosphotransferase | H(+) + ATP + dCDP <=> dCTP(3-) + ADP | intracellular | 2.7.4.6 | VVMO6_02431 or MetaCyc_GJJH_2534_MONOMER | -
NADPH:oxidized-thioredoxin oxidoreductase | H(+) + thioredoxin disulfide + NADPH <=> thioredoxin + NADP(+) | intracellular | 1.6.4.5, 1.8.1.9 | VVMO6_01761 or MetaCyc_GJJH_1837_MONOMER | -
2'-Deoxycytidine diphosphate:oxidized-thioredoxin 2'-oxidoreductase | thioredoxin + CDP <=> thioredoxin disulfide + H2O + dCDP | intracellular | 1.17.4.1 | VVMO6_01974 or VVMO6_01975 | -
ATP:dCMP phosphotransferase | dCDP + ADP <=> dCMP(2-) + ATP | intracellular | 2.7.4.14, 2.7.4.25, 2.7.4.- | VVMO6_01921 or MetaCyc_GJJH_1997_MONOMER | -
2'-Deoxycytidine 5'-monophosphate phosphohydrolase | H2O + dCMP(2-) <=> 2'-deoxycytidine + phosphate | intracellular | 3.1.3.-, 3.1.3.5 | VVMO6_00494 or VVMO6_02114 or VVMO6_02288 or VVMO6_03733 | -
dCDP nucleotidohydrolase | H2O + dCDP <=> H(+) + dCMP(2-) + phosphate | intracellular | 3.6.1.12, 3.6.1.15, 3.6.1.19, 3.6.1.6, 3.6.1.9 | VVMO6_01921 | -
dATP:uridine 5'-phosphotransferase | H(+) + dADP + UMP(2-) <=> dATP + uridine | intracellular | 2.7.1.48 | VVMO6_01956 | -
dGTP:uridine 5'-phosphotransferase | 2 H(+) + dGDP + UMP(2-) <=> uridine + dGTP(3-) | intracellular | 2.7.1.48 | VVMO6_01956 | -
dTTP:uridine 5'-phosphotransferase | 2 H(+) + dTDP + UMP(2-) <=> uridine + dTTP(3-) | intracellular | 2.7.1.48 | VVMO6_01956 | -
deoxythymidine triphosphate:DNA deoxynucleotidyltransferase (DNA-directed) | diphosphate(3-) + DNA <=> dTTP(3-) + DNA | intracellular | 2.7.7.7 | VVMO6_00188 or VVMO6_00404 or VVMO6_00614 or VVMO6_00761 or VVMO6_00772 or VVMO6_00886 or VVMO6_01118 or VVMO6_01585 or VVMO6_01936 or VVMO6_02309 or VVMO6_02895 or VVMO6_02969 or VVMO6_04309 or VVMO6_04396 | -
ATP:dTDP phosphotransferase | H(+) + dTDP + ATP <=> dTTP(3-) + ADP | intracellular | 2.7.4.6 | VVMO6_02431 or MetaCyc_GJJH_2534_MONOMER | -
Uridine 5'-monophosphate phosphohydrolase | H2O + UMP(2-) <=> uridine + phosphate | intracellular | 3.1.3.1, 3.1.3.2, 3.1.3.25, 3.1.3.31, 3.1.3.5, 3.1.4.16 | VVMO6_00494 or VVMO6_02114 or VVMO6_02288 or VVMO6_03733 | -
Uridine triphosphate pyrophosphohydrolase | H(+) + diphosphate(3-) + UMP(2-) <=> UTP (3-) + H2O | intracellular | 3.1.3.31, 3.1.4.1, 3.6.1.19, 3.6.1.23, 3.6.1.8, 3.6.1.9 | VVMO6_00486 or VVMO6_00428 | -
ATP:UDP phosphotransferase | H(+) + UDP + ATP <=> UTP (3-) + ADP | intracellular | 2.7.4.6 | VVMO6_02431 or MetaCyc_GJJH_2534_MONOMER | -
UTP:L-glutamine amido-ligase (ADP-forming) | 2 H(+) + CTP(3-) + ADP + L-glutamate + phosphate <=> UTP (3-) + H2O + ATP + L-glutamine zwitterion | intracellular | 6.3.4.2 | VVMO6_00487 or MetaCyc_GJJH_549_MONOMER | -
hydrogen-carbonate:L-glutamine amido-ligase (ADP-forming, carbamate-phosphorylating) | H2O + 2 ATP + L-glutamine zwitterion + bicarbonate <=> 2 H(+) + carbamoyl phosphate(2-) + 2 ADP + L-glutamate + phosphate | intracellular | 6.3.5.5 | VVMO6_02564 or VVMO6_02565 or MetaCyc_GJJH_803_MONOMER or MetaCyc_GJJH_2676_MONOMER or MetaCyc_GJJH_2677_MONOMER | -
carbamoyl-phosphate:L-aspartate carbamoyltransferase | H(+) + N-carbamoyl-L-aspartate(2-) + phosphate <=> carbamoyl phosphate(2-) + L-aspartate(1-) | intracellular | 2.1.3.2 | VVMO6_00391 or VVMO6_00392 or MetaCyc_GJJH_435_MONOMER or MetaCyc_GJJH_436_MONOMER | -
UTP phosphohydrolase | H(+) + H(+) + UDP + phosphate <=> UTP (3-) + H2O | intracellular | 3.1.3.31, 3.1.3.8, 3.6.1.15, 3.6.1.28, 3.6.1.3, 3.6.1.39, 3.6.1.5, 3.6.1.6, 3.6.1.9, 3.6.3.44, 3.6.4.1, 3.6.4.12, 3.6.4.13, 3.6.4.2, 3.6.4.8, 3.6.4.9 | - | -
CTP diphosphohydrolase (diphosphate-forming) | H2O + CTP(3-) <=> H(+) + diphosphate(3-) + CMP | intracellular | 3.6.1.-, 3.6.1.19, 3.6.1.8 | VVMO6_00486 | -
UDP-glucose glucophosphohydrolase | H2O + UDP-D-glucose(2-) <=> 2 H(+) + UMP(2-) + alpha-D-glucose 1-phosphate(2-) | intracellular | 3.6.1.45, 3.6.1.8, 3.6.1.9 | VVMO6_00486 | -
(S)-dihydroorotate:fumarate oxidoreductase | orotate + succinate(2-) <=> (S)-dihydroorotate + fumarate(2-) | intracellular | 1.3.98.1 | VVMO6_01539 or MetaCyc_GJJH_1613_MONOMER | -
(S)-dihydroorotate amidohydrolase | H2O + (S)-dihydroorotate <=> H(+) + N-carbamoyl-L-aspartate(2-) | intracellular | 3.5.2.3 | VVMO6_03364 or MetaCyc_GJJH_3495_MONOMER | -
(S)-dihydroorotate:quinone oxidoreductase | orotate + a quinol <=> a quinone + (S)-dihydroorotate | intracellular | 1.3.5.2 | VVMO6_01539 | -
(S)-dihydroorotate:NAD+ oxidoreductase | H(+) + NADH(2-) + orotate <=> (S)-dihydroorotate + NAD(+) | intracellular | 1.3.1.14, 1.3.3.2, 1.3.99.11 | VVMO6_01539 | -
2',3'-Cyclic UMP 3'-nucleotidohydrolase | H2O + 2',3'-cyclic UMP <=> H(+) + 3'-UMP | intracellular | 3.1.4.16 | VVMO6_01725 or VVMO6_02722 | -
2',3'-Cyclic CMP 3'-nucleotidohydrolase | H2O + 2',3'-cyclic CMP <=> H(+) + 3'-CMP | intracellular | 3.1.4.16 | VVMO6_01725 or VVMO6_02722 | -
ATP:pseudouridine 5'-phosphotransferase | H(+) + pseudouridine 5'-phosphate(2-) + ADP <=> ATP + pseudouridine | intracellular | 2.7.1.83 | - | -
ATP:CDP phosphotransferase | H(+) + CDP + ATP <=> CTP(3-) + ADP | intracellular | 2.7.4.3, 2.7.4.6 | VVMO6_02431 or MetaCyc_GJJH_2534_MONOMER | -
CTP phosphohydrolase | H2O + CTP(3-) <=> H(+) + CDP + phosphate | intracellular | 3.1.3.2, 3.1.3.8, 3.1.4.16, 3.1.4.37, 3.6.1.15, 3.6.1.28, 3.6.1.3, 3.6.1.5, 3.6.1.6, 3.6.1.9, 3.6.3.44, 3.6.4.1, 3.6.4.12, 3.6.4.13, 3.6.4.2, 3.6.4.8, 3.6.4.9 | - | -
ATP:CMP phosphotransferase | CDP + ADP <=> ATP + CMP | intracellular | 2.7.4.14, 2.7.4.25, 2.7.4.3 | VVMO6_01921 or MetaCyc_GJJH_1997_MONOMER | -

Genes: VVMO6_01974, VVMO6_01975, MetaCyc_GJJH_2050_MONOMER, MetaCyc_GJJH_2051_MONOMER, VVMO6_00748, VVMO6_01921, MetaCyc_GJJH_820_MONOMER, MetaCyc_GJJH_1997_MONOMER, VVMO6_03564, MetaCyc_GJJH_3696_MONOMER, VVMO6_02564, VVMO6_02565, MetaCyc_GJJH_803_MONOMER, MetaCyc_GJJH_2676_MONOMER, MetaCyc_GJJH_2677_MONOMER, VVMO6_00391, VVMO6_00392, MetaCyc_GJJH_435_MONOMER, MetaCyc_GJJH_436_MONOMER, VVMO6_03364, MetaCyc_GJJH_3495_MONOMER, VVMO6_01539, MetaCyc_GJJH_1613_MONOMER, VVMO6_02826, MetaCyc_GJJH_2939_MONOMER, VVMO6_00605, VVMO6_00164, VVMO6_00165, VVMO6_02730, VVMO6_02845, VVMO6_02431, MetaCyc_GJJH_2534_MONOMER, VVMO6_00487, MetaCyc_GJJH_549_MONOMER, VVMO6_00785, MetaCyc_GJJH_857_MONOMER, VVMO6_01956, MetaCyc_GJJH_2032_MONOMER, VVMO6_00494, VVMO6_02114, VVMO6_02288, VVMO6_03733, VVMO6_00938, VVMO6_03172, MetaCyc_GJJH_1011_MONOMER, VVMO6_01259, MetaCyc_GJJH_1333_MONOMER, VVMO6_04159, MetaCyc_GJJH_282_MONOMER, MetaCyc_GJJH_4295_MONOMER, VVMO6_01761, MetaCyc_GJJH_1837_MONOMER, VVMO6_03816, VVMO6_00188, VVMO6_00404, VVMO6_00614, VVMO6_00761, VVMO6_00772, VVMO6_00886, VVMO6_01118, VVMO6_01585, VVMO6_01936, VVMO6_02309, VVMO6_02895, VVMO6_02969, VVMO6_04309, VVMO6_04396, VVMO6_03995, MetaCyc_GJJH_4131_MONOMER, VVMO6_01937, VVMO6_01851, MetaCyc_GJJH_1927_MONOMER, VVMO6_00625, VVMO6_03310, VVMO6_00623, MetaCyc_GJJH_695_MONOMER, VVMO6_02511, MetaCyc_GJJH_2623_MONOMER, MetaCyc_GJJH_376_MONOMER, MetaCyc_GJJH_2013_MONOMER, VVMO6_01916, MetaCyc_GJJH_1992_MONOMER, VVMO6_00486, VVMO6_00428, VVMO6_01725, VVMO6_02722, MetaCyc_GJJH_432_MONOMER, MetaCyc_GJJH_669_MONOMER, MetaCyc_GJJH_814_MONOMER, MetaCyc_GJJH_946_MONOMER, MetaCyc_GJJH_1060_MONOMER, MetaCyc_GJJH_1868_MONOMER, MetaCyc_GJJH_2025_MONOMER, MetaCyc_GJJH_2071_MONOMER, MetaCyc_GJJH_2374_MONOMER, MetaCyc_GJJH_2591_MONOMER

Subsystem: Pyrimidine metabolism